# Metabolic pathways - Aminobacter niigataensis (part 8 of 9)
KEGG pathway anj01100
Organism: Aminobacter niigataensis (Prokaryotes > Bacteria > Alphaproteobacteria > Aminobacter)
Genes are placed on KEGG's reference pathway by orthology. The organism may not use every step.

Further reactions
* O-Succinyl-L-homoserine <=> 2-Oxobutanoate. O-Succinyl-L-homoserine + H2O <=> 2-Oxobutanoate + Succinate + Ammonia (R00999, EC 2.5.1.48). Catalysed by cystathionine gamma-synthase: metB.
* O-Succinyl-L-homoserine <=> L-Homocysteine. O-Succinyl-L-homoserine + Hydrogen sulfide <=> L-Homocysteine + Succinate (R01288, EC 2.5.1.48, 2.5.1.-). Catalysed by cystathionine gamma-synthase: metB; O-succinylhomoserine sulfhydrylase: metZ (AMD1_4919).
* Toluate <=> cis-1,2-Dihydroxy-4-methylcyclohexa-3,5-diene-1-carboxylate. Toluate + Oxygen + NADPH + H+ <=> cis-1,2-Dihydroxy-4-methylcyclohexa-3,5-diene-1-carboxylate + NADP+ (R05291, EC 1.14.12.-). Catalysed by benzoate/toluate 1,2-dioxygenase subunit alpha: benA; benzoate/toluate 1,2-dioxygenase subunit beta: cbdB; benzoate/toluate 1,2-dioxygenase reductase component: xylZ.
* cis-1,2-Dihydroxy-4-methylcyclohexa-3,5-diene-1-carboxylate <=> 4-Methylcatechol. cis-1,2-Dihydroxy-4-methylcyclohexa-3,5-diene-1-carboxylate + NADP+ <=> 4-Methylcatechol + CO2 + NADPH + H+ (R05293, EC 1.3.1.67). Catalysed by dihydroxycyclohexadiene carboxylate dehydrogenase: benD.
* Indole-3-acetaldehyde <=> Indole-3-acetate. Indole-3-acetaldehyde + NAD+ + H2O <=> Indole-3-acetate + NADH + H+ (R02678, EC 1.2.1.3). Catalysed by aldehyde dehydrogenase (NAD+): aldA, dhaS, ald.
* (Indol-3-yl)acetamide <=> Indole-3-acetate. (Indol-3-yl)acetamide + H2O <=> Indole-3-acetate + Ammonia (R03096, EC 3.5.1.4). Catalysed by amidase: AMD1_2055, gatA.
* (Indol-3-yl)acetamide <=> 3-Indoleacetonitrile. (Indol-3-yl)acetamide <=> 3-Indoleacetonitrile + H2O (R04020, EC 4.2.1.84). Catalysed by nitrile hydratase subunit alpha: nthA (AMD1_2776); nitrile hydratase subunit beta: nthB (AMD1_2777).
* 4-Hydroxybenzoyl-CoA <=> 4-Hydroxybenzoate. 4-Hydroxybenzoyl-CoA + H2O <=> 4-Hydroxybenzoate + CoA (R01301, EC 3.1.2.23). Catalysed by 4-hydroxybenzoyl-CoA thioesterase: AMD1_PA0164.
* L-Formylkynurenine <=> Formylanthranilate. L-Formylkynurenine + H2O <=> Formylanthranilate + L-Alanine (R03936, EC 3.7.1.3). Catalysed by kynureninase: kynU.
* Anthranilate <=> L-Kynurenine. L-Kynurenine + H2O <=> Anthranilate + L-Alanine (R00987, EC 3.7.1.3). Catalysed by kynureninase: kynU.
* 3-Hydroxyanthranilate <=> Cinnavalininate. 2 3-Hydroxyanthranilate + 4 Oxygen <=> Cinnavalininate + 2 Superoxide + 2 Hydrogen peroxide + 2 H+ (R02670, EC 1.11.1.21). Catalysed by catalase-peroxidase: katG.
* Nicotinate D-ribonucleotide <=> Nicotinate. Nicotinate D-ribonucleotide + Diphosphate + ADP + Orthophosphate <=> Nicotinate + 5-Phospho-alpha-D-ribose 1-diphosphate + ATP + H2O + H+ (R01724, EC 6.3.4.21). Catalysed by nicotinate phosphoribosyltransferase: pncB (AMD1_0337).
* Nicotinate <=> Nicotinamide. Nicotinamide + H2O <=> Nicotinate + Ammonia (R01268, EC 3.5.1.19). Catalysed by nicotinamidase/pyrazinamidase: pncA (AMD1_0345).
* Nicotinate D-ribonucleotide <=> Deamino-NAD+. Deamino-NAD+ + H2O <=> AMP + Nicotinate D-ribonucleotide (R03004, EC 3.6.1.22, 3.6.1.9). Catalysed by NAD+ diphosphatase: AMD1_5125; nucleoside triphosphate diphosphatase: mazG.
* Nicotinate D-ribonucleotide <=> Nicotinate D-ribonucleoside. Nicotinate D-ribonucleotide + H2O <=> Nicotinate D-ribonucleoside + Orthophosphate (R03346, EC 3.1.3.5). Catalysed by 5'/3'-nucleotidase: surE; 5'-nucleotidase / UDP-sugar diphosphatase: AMD1_2031.
* Nicotinate D-ribonucleoside <=> Nicotinate. Nicotinate D-ribonucleoside + Orthophosphate <=> Nicotinate + alpha-D-Ribose 1-phosphate + H+ (R02295, EC 2.4.2.1). Catalysed by purine-nucleoside phosphorylase: punA; purine-nucleoside phosphorylase: deoD.
* NAD+ <=> NADP+. ATP + NAD+ <=> ADP + NADP+ (R00104, EC 2.7.1.23). Catalysed by NAD+ kinase: nadK (AMD1_3567).
* NAD+ <=> NADP+. NADPH + NAD+ + H+ <=> NADP+ + NADH + H+ (R13176, EC 7.1.1.1). Catalysed by proton-translocating NAD(P)+ transhydrogenase subunit alpha: pntAB (AMD1_0552), pntAA (AMD1_0553), pntAA (AMD1_1944), pntAB (AMD1_1945), pntAB (AMD1_PA0311), pntAA (AMD1_PA0312); proton-translocating NAD(P)+ transhydrogenase subunit beta: pntB (AMD1_0551), pntB (AMD1_1946), pntB (AMD1_PA0310).
* dGDP <=> dGTP. dGTP + Pyruvate <=> dGDP + Phosphoenolpyruvate (R01858, EC 2.7.1.40). Catalysed by pyruvate kinase: pyk.
* dGDP <=> dGMP. ATP + dGMP <=> ADP + dGDP (R02090, EC 2.7.4.8). Catalysed by guanylate kinase: gmk.
* dCDP <=> dCMP. ATP + dCMP <=> ADP + dCDP (R01665, EC 2.7.4.25). Catalysed by CMP/dCMP kinase: cmk.
* 4-Methyl-2-oxopentanoate <=> L-Leucine. L-Leucine + H2O + NAD+ <=> 4-Methyl-2-oxopentanoate + Ammonia + NADH + H+ (R01088, EC 1.4.1.9). Catalysed by leucine dehydrogenase: ldh.
* Links Enzyme N6-(lipoyl)lysine + 4-Methyl-2-oxopentanoate and [Dihydrolipoyllysine-residue (2-methylpropanoyl)transferase] S-(3-methylbutanoyl)dihydrolipoyllysine. 4-Methyl-2-oxopentanoate + Enzyme N6-(lipoyl)lysine <=> [Dihydrolipoyllysine-residue (2-methylpropanoyl)transferase] S-(3-methylbutanoyl)dihydrolipoyllysine + CO2 (R01702, EC 1.2.4.4). Catalysed by 2-oxoisovalerate dehydrogenase E1 component subunit alpha: bkdA; 2-oxoisovalerate dehydrogenase E1 component subunit beta: bkdA.
* L-Alanine <=> Pyruvate. L-Alanine + NAD+ + H2O <=> Pyruvate + Ammonia + NADH + H+ (R00396, EC 1.4.1.1). Catalysed by alanine dehydrogenase: ald (AMD1_3585).
* L-Alanine <=> D-Alanine (R00401, EC 5.1.1.1). Catalysed by alanine racemase: dadB (AMD1_0486).
* (1R,6S)-1,6-Dihydroxycyclohexa-2,4-diene-1-carboxylate <=> Benzoate. Benzoate + NADPH + H+ + Oxygen <=> (1R,6S)-1,6-Dihydroxycyclohexa-2,4-diene-1-carboxylate + NADP+ (R05622, EC 1.14.12.10). Catalysed by benzoate/toluate 1,2-dioxygenase subunit alpha: benA; benzoate/toluate 1,2-dioxygenase subunit beta: cbdB; benzoate/toluate 1,2-dioxygenase reductase component: xylZ.
* 2,3-Dihydroxytoluene <=> 2-Hydroxy-6-keto-2,4-heptadienoate. 2,3-Dihydroxytoluene + Oxygen <=> 2-Hydroxy-6-keto-2,4-heptadienoate (R04089, EC 1.13.11.2). Catalysed by catechol 2,3-dioxygenase: AMD1_2985.
* Formate <=> CO2. Formate + NAD+ <=> H+ + CO2 + NADH (R00519, EC 1.17.1.9). Catalysed by formate dehydrogenase: AMD1_4307; formate dehydrogenase major subunit: AMD1_5047; formate dehydrogenase iron-sulfur subunit: AMD1_5046; formate dehydrogenase subunit delta: AMD1_5049; formate dehydrogenase subunit gamma: AMD1_5045.
* L-Citrulline <=> L-Arginine. L-Arginine + H2O <=> L-Citrulline + Ammonia (R00552, EC 3.5.3.6). Catalysed by arginine deiminase: arcA (AMD1_2493), arcA (AMD1_3158).
* 4-Guanidinobutanamide <=> 4-Guanidinobutanoate. 4-Guanidinobutanamide + H2O <=> 4-Guanidinobutanoate + Ammonia (R03180, EC 3.5.1.4). Catalysed by amidase: AMD1_2055, gatA.
* L-Arginine <=> D-Arginine (R00567, EC 5.1.1.10). Catalysed by amino-acid racemase: ygeA.
* D-Arginine <=> 5-Guanidino-2-oxopentanoate. D-Arginine + 2-Oxo acid <=> 5-Guanidino-2-oxopentanoate + D-Amino acid (R02924, EC 2.6.1.21). Catalysed by D-alanine transaminase: dat.
* L-Arginine <=> 5-Guanidino-2-oxopentanoate. L-Arginine + Pyruvate <=> 5-Guanidino-2-oxopentanoate + L-Alanine (R08197, EC 2.6.1.84). Catalysed by arginine:pyruvate transaminase: aruH (AMD1_2872).
* Indole <=> L-Tryptophan. L-Serine + Indole <=> L-Tryptophan + H2O (R00674, EC 4.2.1.20). Catalysed by tryptophan synthase alpha chain: trpA; tryptophan synthase beta chain: trpB.
* 3-Dehydroshikimate <=> Shikimate. Shikimate + PQQ <=> 3-Dehydroshikimate + PQQH2 (R02415, EC 1.1.5.8). Catalysed by quinate dehydrogenase (quinone): quiA (AMD1_2247).
* Pyridoxal phosphate <=> Pyridoxamine phosphate. Pyridoxamine phosphate + H2O + Oxygen <=> Pyridoxal phosphate + Ammonia + Hydrogen peroxide (R00277, EC 1.4.3.5). Catalysed by pyridoxamine 5'-phosphate oxidase: pdxH.
* Pyridoxamine phosphate <=> Pyridoxamine. ATP + Pyridoxamine <=> ADP + Pyridoxamine phosphate (R02493, EC 2.7.1.35). Catalysed by pyridoxine kinase: AMD1_1208.
* D-Glucono-1,5-lactone <=> beta-D-Glucose. beta-D-Glucose + NAD+ <=> D-Glucono-1,5-lactone + NADH + H+ (R01520, EC 1.1.1.47). Catalysed by glucose 1-dehydrogenase: gdhIII (AMD1_1490).
* D-Glucono-1,5-lactone <=> beta-D-Glucose. beta-D-Glucose + NADP+ <=> D-Glucono-1,5-lactone + NADPH + H+ (R01521, EC 1.1.1.47). Catalysed by glucose 1-dehydrogenase: gdhIII.
* 2-Dehydro-3-deoxy-D-gluconate <=> (4S)-4,6-Dihydroxy-2,5-dioxohexanoate. 2-Dehydro-3-deoxy-D-gluconate + NAD+ <=> (4S)-4,6-Dihydroxy-2,5-dioxohexanoate + NADH + H+ (R01542, EC 1.1.1.127). Catalysed by 2-dehydro-3-deoxy-D-gluconate 5-dehydrogenase: kduD (AMD1_1843).
* O-Phospho-L-serine <=> L-Cysteine. O-Phospho-L-serine + Hydrogen sulfide <=> L-Cysteine + Orthophosphate (R07274, EC 2.5.1.47). Catalysed by cysteine synthase: cysK, AMD1_3592.
* Tryptamine <=> Indole-3-acetaldehyde. Tryptamine + H2O + Oxygen <=> Indole-3-acetaldehyde + Ammonia + Hydrogen peroxide (R02173, EC 1.4.3.4). Catalysed by monoamine oxidase: puo, AMD1_2957.
* Thymine <=> Thymidine. Thymidine + Orthophosphate <=> Thymine + 2-Deoxy-D-ribose 1-phosphate (R01570, EC 2.4.2.4). Catalysed by thymidine phosphorylase: deoA (AMD1_0140).
* Thymidine <=> dTMP. ATP + Thymidine <=> ADP + dTMP (R01567, EC 2.7.1.21). Catalysed by thymidine kinase: tdk (AMD1_2265).
* dTTP <=> dTMP. dTTP + H2O <=> dTMP + Diphosphate (R11323, EC 3.6.1.9, 3.6.1.-). Catalysed by nucleoside triphosphate diphosphatase: mazG; nucleoside triphosphate pyrophosphatase: AMD1_0826, AMD1_4733.
* Thymidine <=> dTMP. dTMP + H2O <=> Thymidine + Orthophosphate (R01569, EC 3.1.3.5, 3.1.3.89). Catalysed by 5'/3'-nucleotidase: surE; 5'-nucleotidase: AMD1_4280; 5'-nucleotidase / UDP-sugar diphosphatase: AMD1_2031.
* 7,8-Diaminononanoate <=> 8-Amino-7-(carboxyamino)nonanoate. 7,8-Diaminononanoate + CO2 <=> 8-Amino-7-(carboxyamino)nonanoate (R12933, EC 6.3.3.3). Catalysed by dethiobiotin synthetase: bioD.
* 3-Hydroxypimeloyl-CoA <=> 3-Oxopimeloyl-CoA. 3-Hydroxypimeloyl-CoA + NAD+ <=> 3-Oxopimeloyl-CoA + NADH + H+ (R05305, EC 1.1.1.35). Catalysed by 3-hydroxyacyl-CoA dehydrogenase / enoyl-CoA hydratase / 3-hydroxybutyryl-CoA epimerase: AMD1_4939; 3-hydroxyacyl-CoA dehydrogenase: fadB.
* Biotin <=> Biotinyl-5'-AMP. ATP + Biotin <=> Diphosphate + Biotinyl-5'-AMP (R01074, EC 6.3.4.15). Catalysed by BirA family transcriptional regulator, biotin operon repressor / biotin---[acetyl-CoA-carboxylase] ligase: AMD1_2844.
* Biotinyl-5'-AMP <=> Holo-[carboxylase]. Biotinyl-5'-AMP + Apo-[carboxylase] <=> AMP + Holo-[carboxylase] (R05145, EC 6.3.4.15). Catalysed by BirA family transcriptional regulator, biotin operon repressor / biotin---[acetyl-CoA-carboxylase] ligase: AMD1_2844.
* (S)-Allantoin <=> (R)(-)-Allantoin (R03925, EC 5.1.99.3). Catalysed by allantoin racemase: AMD1_0647, hyuE (AMD1_1274).
* (S)-Ureidoglycine <=> (S)-Ureidoglycolate. (S)-Ureidoglycine + H2O <=> (S)-Ureidoglycolate + Ammonia (R05554, EC 3.5.3.26). Catalysed by (S)-ureidoglycine aminohydrolase: AMD1_1903.
* (S)-Ureidoglycolate <=> Urea. (S)-Ureidoglycolate <=> Glyoxylate + Urea (R00776, EC 4.3.2.3). Catalysed by ureidoglycolate lyase: allA (AMD1_1902).
* Urea <=> HCO3-. Urea + 2 H2O <=> HCO3- + 2 Ammonia (R13420, EC 3.5.1.5). Catalysed by urease subunit alpha: ureC (AMD1_0316), ureC (AMD1_4476); urease subunit beta: ureB (AMD1_0315); urease subunit gamma: ureA (AMD1_0313); urease subunit gamma/beta: ureAB (AMD1_4477).
* HCO3- <=> CO2. HCO3- + H+ <=> CO2 + H2O (R10092, EC 4.2.1.1). Catalysed by carbonic anhydrase: AMD1_5070; carbonic anhydrase: dapH (AMD1_3802).
* ADP-glucose <=> alpha-Maltose 1-phosphate. ADP-glucose + D-Glucose 1-phosphate <=> ADP + alpha-Maltose 1-phosphate (R11530, EC 2.4.1.342). Catalysed by alpha-maltose-1-phosphate synthase: AMD1_3667.
* Maltose <=> D-Glucose. Maltose + H2O <=> 2 D-Glucose (R00028, EC 3.2.1.20). Catalysed by alpha-glucosidase: aglA.
* S-Adenosyl-L-homocysteine <=> S-Inosyl-L-homocysteine. S-Adenosyl-L-homocysteine + H2O <=> S-Inosyl-L-homocysteine + Ammonia (R00193, EC 3.5.4.28). Catalysed by 5-methylthioadenosine/S-adenosylhomocysteine deaminase: AMD1_3651.
* Tetrahydrobiopterin <=> 4a-Hydroxytetrahydrobiopterin. L-Phenylalanine + Tetrahydrobiopterin + Oxygen <=> L-Tyrosine + 4a-Hydroxytetrahydrobiopterin (R07211, EC 1.14.16.1). Catalysed by phenylalanine-4-hydroxylase: phhA.
* 4a-Hydroxytetrahydrobiopterin <=> Dihydrobiopterin. 4a-Hydroxytetrahydrobiopterin <=> Dihydrobiopterin + H2O (R04734, EC 4.2.1.96). Catalysed by 4a-hydroxytetrahydrobiopterin dehydratase: AMD1_1014.
* Tetrahydrobiopterin <=> 7,8-Dihydrobiopterin. Tetrahydrobiopterin + NADP+ <=> 7,8-Dihydrobiopterin + NADPH + H+ (R11765, EC 1.5.1.3). Catalysed by dihydrofolate reductase: dhfrIII.
* Tyramine <=> 4-Hydroxyphenylacetaldehyde. Tyramine + H2O + Oxygen <=> 4-Hydroxyphenylacetaldehyde + Ammonia + Hydrogen peroxide (R02382, EC 1.4.3.4). Catalysed by monoamine oxidase: puo, AMD1_2957.
* Reduced FMN <=> FMN. Reduced FMN + NADP+ <=> FMN + NADPH + H+ (R05706, EC 1.5.1.38). Catalysed by FMN reductase: AMD1_PA0075.
* Reduced FMN <=> Dimethylbenzimidazole. Reduced FMN + Oxygen <=> Dimethylbenzimidazole + D-Erythrose 4-phosphate + H2O (R09083, EC 1.13.11.79). Catalysed by 5,6-dimethylbenzimidazole synthase: bluB (AMD1_2023).
* Formaldehyde <=> S-(Hydroxymethyl)glutathione. Glutathione + Formaldehyde <=> S-(Hydroxymethyl)glutathione (R06982, EC 4.4.1.22). Catalysed by S-(hydroxymethyl)glutathione synthase: gfa (AMD1_2352).
* S-(Hydroxymethyl)glutathione <=> S-Formylglutathione. S-(Hydroxymethyl)glutathione + NAD+ <=> S-Formylglutathione + NADH + H+ (R06983, EC 1.1.1.284). Catalysed by S-(hydroxymethyl)glutathione dehydrogenase / alcohol dehydrogenase: frmA.
* S-Formylglutathione <=> Formate. S-Formylglutathione + H2O <=> Formate + Glutathione (R00527, EC 3.1.2.12). Catalysed by S-formylglutathione hydrolase: frmB (AMD1_1640).
* Methylamine <=> N-Methyl-L-glutamate. Methylamine + L-Glutamate <=> Ammonia + N-Methyl-L-glutamate (R01586, EC 2.1.1.21). Catalysed by methylamine---glutamate N-methyltransferase subunit A: mgsA (AMD1_PA0297); methylamine---glutamate N-methyltransferase subunit B: mgsB (AMD1_PA0296); methylamine---glutamate N-methyltransferase subunit C: mgsC (AMD1_PA0295).
* N-Methyl-L-glutamate <=> Formaldehyde. N-Methyl-L-glutamate + Acceptor + H2O <=> L-Glutamate + Formaldehyde + Reduced acceptor (R00609, EC 1.5.99.5). Catalysed by methylglutamate dehydrogenase subunit A: soxB (AMD1_2882), mgdA (AMD1_PA0293); methylglutamate dehydrogenase subunit B: soxD (AMD1_2881), mgdB (AMD1_PA0292); methylglutamate dehydrogenase subunit C: soxA (AMD1_2880), mgdC (AMD1_PA0291); methylglutamate dehydrogenase subunit D: AMD1_2879, mgdD (AMD1_PA0290).
* Trimethylamine N-oxide <=> Dimethylamine. Trimethylamine N-oxide <=> Dimethylamine + Formaldehyde (R02512, EC 4.1.2.32). Catalysed by trimethylamine-oxide aldolase: gcvT (AMD1_4798).
* Trimethylamine <=> Trimethylamine N-oxide. Trimethylamine + NADPH + H+ + Oxygen <=> Trimethylamine N-oxide + NADP+ + H2O (R05623, EC 1.14.13.148). Catalysed by trimethylamine monooxygenase: AMD1_4801.
* Molybdoenzyme molybdenum cofactor <=> Guanylyl molybdenum cofactor. Molybdoenzyme molybdenum cofactor + GTP <=> Guanylyl molybdenum cofactor + Diphosphate (R11581, EC 2.7.7.77). Catalysed by molybdenum cofactor guanylyltransferase: mobA (AMD1_3180).
* Dopamine <=> 3,4-Dihydroxyphenylacetaldehyde. Dopamine + H2O + Oxygen <=> 3,4-Dihydroxyphenylacetaldehyde + Ammonia + Hydrogen peroxide (R04300, EC 1.4.3.4). Catalysed by monoamine oxidase: puo, AMD1_2957.
* 3-Methoxytyramine <=> 3-Methoxy-4-hydroxyphenylacetaldehyde. 3-Methoxytyramine + H2O + Oxygen <=> 3-Methoxy-4-hydroxyphenylacetaldehyde + Hydrogen peroxide + Ammonia (R04890, EC 1.4.3.4). Catalysed by monoamine oxidase: puo, AMD1_2957.
* 5-Oxoproline <=> L-Glutamate. ATP + 5-Oxoproline + 2 H2O <=> ADP + Orthophosphate + L-Glutamate (R00251, EC 3.5.2.9). Catalysed by 5-oxoprolinase (ATP-hydrolysing): AMD1_0636.
* Propanoate <=> Propanoyl-CoA. ATP + Propanoate + CoA <=> AMP + Diphosphate + Propanoyl-CoA (R00925, EC 6.2.1.1, 6.2.1.17). Catalysed by acetyl-CoA synthetase: acs, AMD1_1775; propionyl-CoA synthetase: AMD1_1506.
* Propanoate <=> Propanoyl-CoA. Acetyl-CoA + Propanoate <=> Acetate + Propanoyl-CoA (R00928, EC 2.8.3.1). Catalysed by propionate CoA-transferase: carA.
* Propanoate <=> Propanoyl phosphate. ATP + Propanoate <=> ADP + Propanoyl phosphate (R01353, EC 2.7.2.1). Catalysed by acetate kinase: ackA.
* D-Tagatose 6-phosphate <=> D-Tagatose 1,6-bisphosphate. D-Tagatose 6-phosphate + ATP <=> D-Tagatose 1,6-bisphosphate + ADP (R03236, EC 2.7.1.11). Catalysed by ATP-dependent phosphofructokinase / diphosphate-dependent phosphofructokinase: pfp.
* myo-Inositol 4-phosphate <=> myo-Inositol. myo-Inositol 4-phosphate + H2O <=> myo-Inositol + Orthophosphate (R01186, EC 3.1.3.25). Catalysed by myo-inositol-1(or 4)-monophosphatase: suhB, AMD1_1599, AMD1_4132.
* 4-Aminobutyraldehyde <=> 4-Aminobutanoate. 4-Aminobutyraldehyde + NADP+ + H2O <=> 4-Aminobutanoate + NADPH + H+ (R01986, EC 1.2.1.3). Catalysed by aldehyde dehydrogenase (NAD+): aldA, dhaS, ald.
* 4-Aminobutyraldehyde <=> 4-Aminobutanoate. 4-Aminobutyraldehyde + NAD+ + H2O <=> 4-Aminobutanoate + NADH + H+ (R02549, EC 1.2.1.19, 1.2.1.3). Catalysed by aldehyde dehydrogenase (NAD+): aldA, dhaS, ald; aminobutyraldehyde dehydrogenase: patD.
* Putrescine <=> 4-Aminobutyraldehyde. Putrescine + Pyruvate <=> 4-Aminobutyraldehyde + L-Alanine (R08714, EC 2.6.1.113). Catalysed by putrescine---pyruvate transaminase: spuC (AMD1_2938).
* L-Noradrenaline <=> 3,4-Dihydroxymandelaldehyde. L-Noradrenaline + H2O + Oxygen <=> 3,4-Dihydroxymandelaldehyde + Ammonia + Hydrogen peroxide (R02532, EC 1.4.3.4). Catalysed by monoamine oxidase: puo, AMD1_2957.
* 3,4-Dihydroxymandelaldehyde <=> L-Adrenaline. L-Adrenaline + H2O + Oxygen <=> 3,4-Dihydroxymandelaldehyde + Methylamine + Hydrogen peroxide (R02919, EC 1.4.3.4). Catalysed by monoamine oxidase: puo, AMD1_2957.
* L-Metanephrine <=> 3-Methoxy-4-hydroxyphenylglycolaldehyde. L-Metanephrine + H2O + Oxygen <=> 3-Methoxy-4-hydroxyphenylglycolaldehyde + Hydrogen peroxide + Methylamine (R04894, EC 1.4.3.4). Catalysed by monoamine oxidase: puo, AMD1_2957.
* 3,4-Dihydroxymandelaldehyde <=> 3,4-Dihydroxyphenylethyleneglycol. 3,4-Dihydroxyphenylethyleneglycol + NAD+ <=> 3,4-Dihydroxymandelaldehyde + NADH + H+ (R04880, EC 1.1.1.1). Catalysed by alcohol dehydrogenase: AMD1_5121; S-(hydroxymethyl)glutathione dehydrogenase / alcohol dehydrogenase: frmA.
* L-Normetanephrine <=> 3-Methoxy-4-hydroxyphenylglycolaldehyde. L-Normetanephrine + H2O + Oxygen <=> 3-Methoxy-4-hydroxyphenylglycolaldehyde + Ammonia + Hydrogen peroxide (R04893, EC 1.4.3.4). Catalysed by monoamine oxidase: puo, AMD1_2957.
* Creatinine <=> Creatine. Creatinine + H2O <=> Creatine (R01884, EC 3.5.2.10). Catalysed by creatinine amidohydrolase: crnA (AMD1_1847), crnA (AMD1_2548), crnA (AMD1_2870).
* Creatinine <=> N-Methylhydantoin. Creatinine + H2O <=> N-Methylhydantoin + Ammonia (R02922, EC 3.5.4.21). Catalysed by cytosine/creatinine deaminase: codAch, codA, AMD1_PA0212.
* N-Methylhydantoin <=> N-Carbamoylsarcosine. ATP + N-Methylhydantoin + 2 H2O <=> ADP + Orthophosphate + N-Carbamoylsarcosine (R03187, EC 3.5.2.14). Catalysed by N-methylhydantoinase A: AMD1_0182, AMD1_0355, AMD1_0549, AMD1_0554, AMD1_4015; N-methylhydantoinase B: AMD1_0181, AMD1_0356, AMD1_0548, AMD1_0555, AMD1_4014.
* L-Glutamate 5-semialdehyde <=> L-Glutamate. L-Glutamate 5-semialdehyde + NAD+ + H2O <=> L-Glutamate + NADH + H+ (R00245, EC 1.2.1.88). Catalysed by RHH-type transcriptional regulator, proline utilization regulon repressor / proline dehydrogenase / delta 1-pyrroline-5-carboxylate dehydrogenase: putA.
* 3'-Phosphoadenylyl sulfate <=> Adenylyl sulfate. 3'-Phosphoadenylyl sulfate + H2O <=> Adenylyl sulfate + Orthophosphate (R00508, EC 3.1.3.7). Catalysed by 3'(2'), 5'-bisphosphate nucleotidase: cysQ (AMD1_4459).
* Parapyruvate <=> Pyruvate. Parapyruvate <=> 2 Pyruvate (R00008, EC 4.1.3.17). Catalysed by 4-hydroxy-4-methyl-2-oxoglutarate aldolase: galC (AMD1_3656).
* Galactitol <=> D-Tagatose. Galactitol + NAD+ <=> D-Tagatose + NADH + H+ (R02928, EC 1.1.1.16). Catalysed by galactitol 2-dehydrogenase / sorbitol dehydrogenase: polS (AMD1_0189).
* D-Galactose <=> D-Galactono-1,4-lactone. D-Galactose + NAD+ <=> D-Galactono-1,4-lactone + NADH + H+ (R01094, EC 1.1.1.48). Catalysed by galactose dehydrogenase: galD (AMD1_0742).
* D-Galactose <=> D-Galactono-1,4-lactone. D-Galactose + NADP+ <=> D-Galactono-1,4-lactone + NADPH + H+ (R01097, EC 1.1.1.120, 1.1.1.48). Catalysed by galactose dehydrogenase: galD.
* sn-Glycerol 3-phosphate <=> Glycerone phosphate. sn-Glycerol 3-phosphate + NAD+ <=> Glycerone phosphate + NADH + H+ (R00842, EC 1.1.1.94). Catalysed by glycerol-3-phosphate dehydrogenase (NAD(P)+): gpsA (AMD1_1116).
* sn-Glycerol 3-phosphate <=> Glycerone phosphate. sn-Glycerol 3-phosphate + NADP+ <=> Glycerone phosphate + NADPH + H+ (R00844, EC 1.1.1.94). Catalysed by glycerol-3-phosphate dehydrogenase (NAD(P)+): gpsA.
* sn-Glycerol 3-phosphate <=> Glycerol. ATP + Glycerol <=> ADP + sn-Glycerol 3-phosphate (R00847, EC 2.7.1.30). Catalysed by glycerol kinase: glpK (AMD1_4087).
* sn-Glycerol 3-phosphate <=> Glycerone phosphate. sn-Glycerol 3-phosphate + FAD <=> Glycerone phosphate + FADH2 (R00848, EC 1.1.5.3). Catalysed by glycerol-3-phosphate dehydrogenase: AMD1_3498, glpD (AMD1_4080).
* sn-Glycerol 3-phosphate <=> 1-Acyl-sn-glycerol 3-phosphate. Acyl phosphate + sn-Glycerol 3-phosphate <=> 1-Acyl-sn-glycerol 3-phosphate + Orthophosphate (R12241, EC 2.3.1.275). Catalysed by acyl phosphate:glycerol-3-phosphate acyltransferase: plsY (AMD1_3248).
* 1,2-Diacyl-sn-glycerol <=> Phosphatidate. ATP + 1,2-Diacyl-sn-glycerol <=> ADP + Phosphatidate (R02240, EC 2.7.1.107). Catalysed by diacylglycerol kinase (ATP): AMD1_3204.
* N-Acetyl-D-glucosamine 6-phosphate <=> D-Glucosamine 6-phosphate. N-Acetyl-D-glucosamine 6-phosphate + H2O <=> D-Glucosamine 6-phosphate + Acetate (R02059, EC 3.5.1.25). Catalysed by N-acetylglucosamine-6-phosphate deacetylase: nagA (AMD1_0367).
* N-Acetyl-D-glucosamine 6-phosphate <=> N-Acetylmuramic acid 6-phosphate. (R)-Lactate + N-Acetyl-D-glucosamine 6-phosphate <=> N-Acetylmuramic acid 6-phosphate + H2O (R08555, EC 4.2.1.126). Catalysed by N-acetylmuramic acid 6-phosphate etherase: murQ (AMD1_0362).
* CDP-diacylglycerol <=> Phosphatidylglycerophosphate. CDP-diacylglycerol + sn-Glycerol 3-phosphate <=> CMP + Phosphatidylglycerophosphate (R01801, EC 2.7.8.5). Catalysed by CDP-diacylglycerol---glycerol-3-phosphate 3-phosphatidyltransferase: pgsA (AMD1_4207).
* CDP-diacylglycerol + Phosphatidylglycerol <=> Cardiolipin. Phosphatidylglycerol + CDP-diacylglycerol <=> Cardiolipin + CMP (R02030, EC 2.7.8.41). Catalysed by cardiolipin synthase (CMP-forming): pgsA (AMD1_4192).
* Cardiolipin <=> Phosphatidylglycerol. Phosphatidylglycerol + Phosphatidylethanolamine <=> Cardiolipin + Ethanolamine (R11062, EC 2.7.8.-). Catalysed by cardiolipin synthase C: clsC (AMD1_4724).
* D-Glucose 6-phosphate <=> D-Glucose. ATP + D-Glucose <=> ADP + D-Glucose 6-phosphate (R00299, EC 2.7.1.2). Catalysed by glucokinase: glk.
* D-Glucose 6-phosphate <=> D-Fructose 6-phosphate (R00771, EC 5.3.1.9). Catalysed by glucose-6-phosphate isomerase: pgi.
* D-Ornithine <=> 5-Amino-2-oxopentanoic acid. D-Ornithine + 2-Oxo acid <=> 5-Amino-2-oxopentanoic acid + D-Amino acid (R02459, EC 2.6.1.21). Catalysed by D-alanine transaminase: dat.
* Glutathione <=> Cys-Gly. Glutathione + H2O <=> Cys-Gly + L-Glutamate (R00494, EC 3.4.19.13). Catalysed by gamma-glutamyltranspeptidase / glutathione hydrolase: AMD1_PA0079.
* Cys-Gly <=> Glycine + L-Cysteine. Cys-Gly + H2O <=> L-Cysteine + Glycine (R00899, EC 3.4.11.1, 3.4.11.2). Catalysed by leucyl aminopeptidase: pepA (AMD1_4219), AMD1_5142, pepA (AMD1_PA0205); aminopeptidase N: pepN (AMD1_4375).
* Glutathione <=> (5-L-Glutamyl)-L-amino acid. Glutathione + L-Amino acid <=> Cys-Gly + (5-L-Glutamyl)-L-amino acid (R01262, EC 2.3.2.2). Catalysed by gamma-glutamyltranspeptidase / glutathione hydrolase: AMD1_PA0079.
* Glutathione <=> R-S-Glutathione. RX + Glutathione <=> Halide + R-S-Glutathione (R03522, EC 2.5.1.18). Catalysed by glutathione S-transferase: AMD1_0089, gstB (AMD1_0129), fzlA (AMD1_0720), AMD1_1438, AMD1_1493, AMD1_1638, AMD1_1727, AMD1_1809, AMD1_2417, AMD1_2581, AMD1_3171, AMD1_4211, gstB (AMD1_PA0253).
* R-S-Glutathione <=> R-S-Cysteinylglycine. R-S-Glutathione + H2O <=> R-S-Cysteinylglycine + L-Glutamate (R03916, EC 2.3.2.2). Catalysed by gamma-glutamyltranspeptidase / glutathione hydrolase: AMD1_PA0079.
* R-S-Cysteinylglycine <=> S-Substituted L-cysteine. R-S-Cysteinylglycine + H2O <=> S-Substituted L-cysteine + Glycine (R04951, EC 3.4.11.1, 3.4.11.2). Catalysed by leucyl aminopeptidase: pepA, AMD1_5142; aminopeptidase N: pepN.
* Glutathione disulfide <=> Glutathione. 2 Glutathione + NADP+ <=> Glutathione disulfide + NADPH + H+ (R00115, EC 1.8.1.7). Catalysed by glutathione reductase (NADPH): gor (AMD1_3196).
* Glutathione <=> 5-Oxoproline + Cys-Gly. Glutathione <=> Cys-Gly + 5-Oxoproline (R11861, EC 4.3.2.7). Catalysed by glutathione-specific gamma-glutamylcyclotransferase: AMD1_1716, AMD1_2862.
* Glutathione disulfide <=> Glutathione. 2 Glutathione + ROOH <=> Glutathione disulfide + H2O + ROH (R12578, EC 1.11.1.27). Catalysed by glutaredoxin/glutathione-dependent peroxiredoxin: AMD1_4517.
* L-Fuculose 1-phosphate <=> Glycerone phosphate. L-Fuculose 1-phosphate <=> Glycerone phosphate + (S)-Lactaldehyde (R02262, EC 4.1.2.17). Catalysed by L-fuculose-phosphate aldolase: ald.
* L-Fucono-1,5-lactone <=> L-Fuconate. L-Fucono-1,5-lactone + H2O <=> L-Fuconate (R10689, EC 3.1.1.120). Catalysed by L-fucono-1,5-lactonase: AMD1_0994.
* Nitroalkane <=> Nitrite. Ethylnitronate + Oxygen + Reduced FMN <=> Acetaldehyde + Nitrite + FMN + H2O (R00025, EC 1.13.12.16). Catalysed by nitronate monooxygenase: nmoA (AMD1_4088), AMD1_4956.
* Peptide <=> L-Proline. Peptide + H2O <=> L-Proline + Peptide (R00135, EC 3.4.11.5). Catalysed by proline iminopeptidase: pip (AMD1_4264).
* 4-Carboxy-4-hydroxy-2-oxoadipate <=> Oxaloacetate. 4-Carboxy-4-hydroxy-2-oxoadipate <=> Oxaloacetate + Pyruvate (R00350, EC 4.1.3.17). Catalysed by 4-hydroxy-4-methyl-2-oxoglutarate aldolase: galC.
* 4-Hydroxy-2-oxoglutarate <=> Glyoxylate. 4-Hydroxy-2-oxoglutarate <=> Pyruvate + Glyoxylate (R00470, EC 4.1.3.42). Catalysed by 2-dehydro-3-deoxyphosphogluconate aldolase / (4S)-4-hydroxy-2-oxoglutarate aldolase: eda.
* L-Asparagine <=> L-Aspartate. L-Asparagine + H2O <=> L-Aspartate + Ammonia (R00485, EC 3.5.1.1). Catalysed by L-asparaginase: AMD1_PA0103.
* L-Asparagine <=> L-Aspartate. ATP + L-Aspartate + L-Glutamine + H2O <=> AMP + Diphosphate + L-Asparagine + L-Glutamate (R00578, EC 6.3.5.4). Catalysed by asparagine synthase (glutamine-hydrolysing): AMD1_4056.
* ITP <=> IMP. ITP + H2O <=> IMP + Diphosphate (R00720, EC 3.6.1.66). Catalysed by XTP/dITP diphosphohydrolase: AMD1_0105; nucleoside triphosphate diphosphatase: mazG.
* ITP <=> IDP. ATP + IDP <=> ADP + ITP (R00722, EC 2.7.4.6). Catalysed by nucleoside-diphosphate kinase: ndk.
* Ethanol <=> Acetaldehyde. Ethanol + NAD+ <=> Acetaldehyde + NADH + H+ (R00754, EC 1.1.1.1). Catalysed by alcohol dehydrogenase: AMD1_5121; S-(hydroxymethyl)glutathione dehydrogenase / alcohol dehydrogenase: frmA.
* Mannitol <=> D-Fructose. Mannitol + NAD+ <=> D-Fructose + NADH + H+ (R00868, EC 1.1.1.67). Catalysed by mannitol 2-dehydrogenase: mtlK (AMD1_0188).
* D-Sorbitol <=> D-Fructose. D-Sorbitol + NAD+ <=> D-Fructose + NADH + H+ (R00875, EC 1.1.1.-). Catalysed by galactitol 2-dehydrogenase / sorbitol dehydrogenase: polS.
* D-Ribose <=> D-Ribose 5-phosphate. ATP + D-Ribose <=> ADP + D-Ribose 5-phosphate (R01051, EC 2.7.1.15). Catalysed by ribokinase: rbsK (AMD1_0223).
* O-Acetyl-L-homoserine <=> L-Homocysteine. O-Acetyl-L-homoserine + Hydrogen sulfide <=> L-Homocysteine + Acetate (R01287, EC 2.5.1.49). Catalysed by O-acetylhomoserine (thiol)-lyase: metY.
* Acyl-[acyl-carrier protein] <=> trans-2,3-Dehydroacyl-[acyl-carrier protein]. Acyl-[acyl-carrier protein] + NADP+ <=> trans-2,3-Dehydroacyl-[acyl-carrier protein] + NADPH + H+ (R01404, EC 1.3.1.10). Catalysed by enoyl-[acyl-carrier protein] reductase I: fabI.
* 5-Methylcytosine <=> Thymine. 5-Methylcytosine + H2O <=> Thymine + Ammonia (R01411, EC 3.5.4.1). Catalysed by cytosine/creatinine deaminase: codAch, codA, AMD1_PA0212.
* D-Xylonate <=> 2-Dehydro-3-deoxy-D-xylonate. D-Xylonate <=> 2-Dehydro-3-deoxy-D-xylonate + H2O (R02429, EC 4.2.1.82). Catalysed by xylonate dehydratase: xylD (AMD1_5026).
* D-Xylose <=> D-Xylulose (R01432, EC 5.3.1.5). Catalysed by xylose isomerase: xylA.
* Cob(I)alamin <=> Cobamide coenzyme. ATP + Cob(I)alamin <=> Triphosphate + Cobamide coenzyme (R01492, EC 2.5.1.17). Catalysed by cob(I)alamin adenosyltransferase: AMD1_1742; cob(I)alamin adenosyltransferase: cobO.
* Deoxycytidine <=> dCMP. dCMP + H2O <=> Deoxycytidine + Orthophosphate (R01664, EC 3.1.3.5, 3.1.3.89). Catalysed by 5'/3'-nucleotidase: surE; 5'-nucleotidase: AMD1_4280; 5'-nucleotidase / UDP-sugar diphosphatase: AMD1_2031.
* Pyridoxal <=> Pyridoxamine. Pyridoxamine + H2O + Oxygen <=> Pyridoxal + Ammonia + Hydrogen peroxide (R01710, EC 1.4.3.5). Catalysed by pyridoxamine 5'-phosphate oxidase: pdxH.
* Pyridoxal <=> Pyridoxine. Pyridoxine + Oxygen <=> Pyridoxal + Hydrogen peroxide (R01711, EC 1.4.3.5). Catalysed by pyridoxamine 5'-phosphate oxidase: pdxH.
* (R)-S-Lactoylglutathione <=> (R)-Lactate. (R)-S-Lactoylglutathione + H2O <=> Glutathione + (R)-Lactate (R01736, EC 3.1.2.6). Catalysed by hydroxyacylglutathione hydrolase: gloB (AMD1_1706), gloC (AMD1_2342).
* O-Acetyl-L-homoserine <=> L-Homoserine. Acetyl-CoA + L-Homoserine <=> CoA + O-Acetyl-L-homoserine (R01776, EC 2.3.1.31). Catalysed by homoserine O-acetyltransferase/O-succinyltransferase: metX; homoserine O-succinyltransferase/O-acetyltransferase: metAA.
* Quinate <=> 3-Dehydroquinate. Quinate + PQQ <=> PQQH2 + 3-Dehydroquinate (R01873, EC 1.1.5.8). Catalysed by quinate dehydrogenase (quinone): quiA.
